One subsystem of bin_019 (David-Lee86/min-com-choc), a genome-scale metabolic model of an organism or community that the file does not name: 9 reactions and 19 genes.

- UDP + a reduced thioredoxin → dUDP + an oxidized thioredoxin + H2O in the cytosol. UDPREDUCT-RXN, encoded by (bin_019_contig21_155018_155680_-) or (bin_019_contig21_155765_158044_-) or (bin_019_contig32_3_245_+) or (bin_019_contig21_154549_155007_-) or (bin_019_contig28_28883_29929_-) or (bin_019_contig28_30085_31020_-) or (bin_019_contig28_27904_28866_-).
- ATP + dUDP → ADP + dUTP in the cytosol. ATP:nucleoside-diphosphate phosphatransferase, encoded by bin_019_contig2_2105_2536_+.
- dUTP + H2O → H+ + dUMP + diphosphate in the cytosol. nucleoside-triphosphate diphosphatase, encoded by (bin_019_contig1_8453_10273_+) or (bin_019_contig8_22160_22966_-) or (bin_019_contig24_6742_7323_+) or (bin_019_contig16_135943_136767_-) or (bin_019_contig8_189558_190157_+) or (bin_019_contig14_71972_72565_-) or (bin_019_contig20_223898_224488_+).
- a 5,10-methylenetetrahydrofolate + dUMP → dTMP + a 7,8-dihydrofolate in the cytosol. 5,10-Methylenetetrahydrofolate:dUMP C-methyltransferase, encoded by (bin_019_contig25_266139_266522_+) or (bin_019_contig8_64057_64851_-).
- ATP + dTMP → ADP + dTDP in the cytosol. ATP:dTMP phosphotransferase, encoded by (bin_019_contig20_215129_215506_-) or (bin_019_contig20_214875_215156_-).
- ATP + dTDP → ADP + dTTP in the cytosol. ATP:nucleoside-diphosphate phosphatransferase, encoded by bin_019_contig2_2105_2536_+.
- H2O + CTP → H+ + phosphate + CDP in the cytosol. CTP diphosphohydrolase, no gene assigned.
- CDP + a reduced thioredoxin → dCDP + an oxidized thioredoxin + H2O in the cytosol. CDPREDUCT-RXN, encoded by (bin_019_contig21_155018_155680_-) or (bin_019_contig21_155765_158044_-) or (bin_019_contig32_3_245_+) or (bin_019_contig21_154549_155007_-) or (bin_019_contig28_28883_29929_-) or (bin_019_contig28_30085_31020_-) or (bin_019_contig28_27904_28866_-).
- ATP + dCDP → ADP + dCTP in the cytosol. ATP:nucleoside-diphosphate phosphatransferase, encoded by bin_019_contig2_2105_2536_+.

Subsystem: pyrimidine deoxyribonucleotides de novo biosynthesis I